One subsystem of FSW8-bin-3 (celawson87/reverseEcology), a genome-scale metabolic model of an organism or community that the file does not name: 3 reactions and 2 genes.
The model file names no subsystems; reactions are grouped by the subsystem or pathway that their identifiers have in BiGG, VMH, KEGG or MetaCyc, so a group may be only a fragment of its pathway.

1. beta-D-Galactosyl-1,4-beta-D-glucosylceramide galactohydrolase, EC 3.2.1.23
   H2O + LacCer ⇌ Galactose + Glucocerebroside  (cytosol)
   Genes: FSW8-bin-3_CDS_2162

2. beta-D-Galactosyl-1,4-beta-D-glucosylceramide galactohydrolase, EC 3.2.1.23
   H2O + LacCer ⇌ beta D-Galactose + Glucocerebroside  (cytosol)
   Genes: FSW8-bin-3_CDS_2162

3. Acylneuraminyl hydrolase, EC 3.2.1.18
   Neu5Ac + Cerebroside ⇌ H2O + GM4  (cytosol)
   Genes: FSW8-bin-3_CDS_2793

Subsystem: Sphingolipid metabolism